Glycolysis/Gluconeogenesis in Komagataella pastoris
Subsystem of Pichia pastoris genome-scale metabolic model (pkocabas80/iPichia2), a genome-scale metabolic model of Komagataella pastoris. It holds 23 reactions and 23 genes.

1. D-Fructose 1-phosphate D-glyceraldehyde-3-phosphate-lyase, EC 4.1.2.13
   d-fructose 1-phosphate <-> dihydroxyacetone phosphate + d-glyceraldehyde  (cytosol)
   Genes: COBRAProtein35

2. Sedoheptulose 1,7-bisphosphate D-glyceraldehyde-3-phosphate-lyase, EC 4.1.2.13
   sedoheptulose 1,7-bisphosphate <-> dihydroxyacetone phosphate + d-erythrose 4-phosphate  (cytosol)
   Genes: COBRAProtein35

3. fructose-bisphosphate aldolase, EC 4.1.2.13
   d-fructose 1,6-bisphosphate <-> dihydroxyacetone phosphate + glyceraldehyde 3-phosphate  (cytosol)
   Genes: COBRAProtein35 or COBRAProtein79

4. triose-phosphate isomerase, EC 5.3.1.1
   dihydroxyacetone phosphate <-> glyceraldehyde 3-phosphate  (cytosol)
   Genes: COBRAProtein786

5. glyceraldehyde-3-phosphate dehydrogenase, EC 1.2.1.12
   phosphate + nad+ + glyceraldehyde 3-phosphate <-> h+ + nadh + 3-phospho-d-glyceroyl phosphate  (cytosol)
   Genes: COBRAProtein377

6. Diphosphoglyceromutase, EC 5.4.2.4
   3-phospho-d-glyceroyl phosphate <-> h+ + 2,3-disphospho-d-glycerate  (cytosol)
   Genes: COBRAProtein751

7. phosphoglycerate kinase, EC 2.7.2.3
   atp + 3-phospho-d-glycerate <-> adp + 3-phospho-d-glyceroyl phosphate  (cytosol)
   Genes: COBRAProtein214

8. Glucokinase, EC 2.7.1.2
   d-glucose + atp -> h+ + adp + beta-d-glucose 6-phosphate  (cytosol)
   Genes: COBRAProtein955

9. Glucose-6-phosphate isomerase, EC 5.3.1.9
   alpha-d-glucose 6-phosphate <-> beta-d-glucose 6-phosphate  (cytosol)
   Genes: COBRAProtein674 or COBRAProtein169

10. Glucose-6-phosphate isomerase, EC 5.3.1.9
   beta-d-glucose 6-phosphate <-> d-fructose 6-phosphate  (cytosol)
   Genes: COBRAProtein674

11. phosphofructokinase, EC 2.7.1.11
   atp + d-fructose 6-phosphate -> h+ + adp + d-fructose 1,6-bisphosphate  (cytosol)
   Genes: COBRAProtein170 and COBRAProtein370

12. fructose-bisphosphatase, EC 3.1.3.11
   h2o + d-fructose 1,6-bisphosphate -> phosphate + d-fructose 6-phosphate  (cytosol)
   Genes: COBRAProtein761

13. glucose-6-phosphate isomerase, EC 5.3.1.9
   alpha-d-glucose 6-phosphate <-> d-fructose 6-phosphate  (cytosol)
   Genes: COBRAProtein674

14. Phosphofructokinase, EC 2.7.1.11
   atp + d-tagatose 6-phosphate -> h+ + adp + d-tagatose 1,6-biphosphate  (cytosol)
   Genes: COBRAProtein170 and COBRAProtein370

15. phosphofructokinase (s7p), EC 2.7.1.11
   atp + sedoheptulose 7-phosphate -> h+ + adp + sedoheptulose 1,7-bisphosphate  (cytosol)
   Genes: COBRAProtein170 and COBRAProtein370

16. D-Glucose 1-epimerase, EC 5.1.3.3
   d-glucose <-> beta-d-glucose  (cytosol)

17. enolase, EC 4.2.1.11
   2-phospho-d-glycerate <-> h2o + phosphoenolpyruvate  (cytosol)
   Genes: COBRAProtein589

18. pyruvate kinase, EC 2.7.1.40
   h+ + adp + phosphoenolpyruvate -> atp + pyruvate  (cytosol)
   Genes: COBRAProtein441

19. hexokinase (D-glucose:ATP), EC 2.7.1.1
   d-glucose + atp -> h+ + adp + alpha-d-glucose 6-phosphate  (cytosol)
   Genes: COBRAProtein825 or COBRAProtein955 or COBRAProtein244 or COBRAProtein266

20. hexokinase (D-mannose:ATP), EC 2.7.1.1
   atp + d-mannose -> h+ + adp + d-mannose 6-phosphate  (cytosol)
   Genes: COBRAProtein825 or COBRAProtein955 or COBRAProtein244 or COBRAProtein266

21. hexokinase (D-fructose:ATP), EC 2.7.1.1
   atp + d-fructose -> h+ + adp + d-fructose 6-phosphate  (cytosol)
   Genes: COBRAProtein825 or COBRAProtein955 or COBRAProtein244 or COBRAProtein266

22. pyruvate dehydrogenase (dihydrolipoamide dehydrogenase), EC 1.8.1.4
   nad+ + dihydrolipoamide -> h+ + nadh + lipoamide  (mitochondria)
   Genes: COBRAProtein303 or COBRAProtein473 or COBRAProtein129

23. phosphoglycerate mutase, EC 5.4.2.1
   2-phospho-d-glycerate <-> 3-phospho-d-glycerate  (cytosol)
   Genes: COBRAProtein751 or COBRAProtein103 or COBRAProtein507 or COBRAProtein723